COA METABOLISM in an organism or community that the file does not name
Subsystem of reduced_model_S5 (LewisLabUCSD/iCHO3K), a genome-scale metabolic model of an organism or community that the file does not name. It holds 19 reactions and 13 genes.

reaction | equation | compartment | EC | gene rule | PMID
r0580: N-((R)-Pantothenoyl)-L-cysteine carboxy-lyase Pantothenate and CoA biosynthesis EC:4.1.1.30 | H+ + n-[(r)-pantothenoyl]-l-cysteinate <-> co2 + pantetheine | cytosol | 4.1.1.30 | - | -
r0578: ATP:pantetheine 4'-phosphotransferase | atp c10h12n5o13p3 + pantetheine -> H+ + adp c10h12n5o10p2 + pantetheine 4'-phosphate | cytosol | - | Pank3 or Pank2 or Pank1 or Pank4 | -
PAN4PP: phosphatase (pan4p) | h2o + pantetheine 4'-phosphate -> phosphate + pantetheine | cytosol | 3.1.3.- | - | -
PNTEH: Hydrolase Class ( RXN R02973) | h2o + pantetheine -> (r)-pantothenate + cysteamine | cytosol | 3.5.1.92 | Vnn1 | -
PNTK: pantothenate kinase | atp c10h12n5o13p3 + (r)-pantothenate -> H+ + adp c10h12n5o10p2 + d-4'-phosphopantothenate | cytosol | 2.7.1.33 | Pank3 or Pank2 or Pank1 or Pank4 | -
PPNCL2: (R)-4-Phosphopantothenate:L-cysteine ligase EC:6.3.2.5 | l-cysteine + ctp c9h12n3o14p3 + d-4'-phosphopantothenate -> H+ + diphosphate + cmp c9h12n3o8p + n-((r)-4-phosphopantothenoyl)-l-cysteine | cytosol | 6.3.2.5 | Ppcs | -
PPCDC: phosphopantothenoylcysteine decarboxylase | H+ + n-((r)-4-phosphopantothenoyl)-l-cysteine -> co2 + pantetheine 4'-phosphate | cytosol | 4.1.1.36 | Ppcdc | -
PTPAT: Phosphopantetheine adenylyltransferase (EC 2.7.7.3) | atp c10h12n5o13p3 + H+ + pantetheine 4'-phosphate -> diphosphate + dephospho-coa | cytosol | - | Coasy | -
DPCOAK: dephospho-CoA kinase | atp c10h12n5o13p3 + dephospho-coa -> H+ + CoA + adp c10h12n5o10p2 | cytosol | 2.7.1.24 | Coasy | -
PPNCL3: phosphopantothenate-cysteine ligase | atp c10h12n5o13p3 + l-cysteine + d-4'-phosphopantothenate -> amp c10h12n5o7p + H+ + diphosphate + n-((r)-4-phosphopantothenoyl)-l-cysteine | cytosol | 6.3.2, 6.3.2.5 | Ppcs | -
r0679: ATP:pantothenate 4-phosphotransferase | atp c10h12n5o13p3 + n-[(r)-pantothenoyl]-l-cysteinate -> H+ + adp c10h12n5o10p2 + n-((r)-4-phosphopantothenoyl)-l-cysteine | cytosol | 2.7.1.33 | Pank3 or Pank2 or Pank1 or Pank4 | -
r0680: ATP:pantothenate 4-phosphotransferase | atp c10h12n5o13p3 + n-[(r)-pantothenoyl]-l-cysteinate -> H+ + adp c10h12n5o10p2 + n-((r)-4-phosphopantothenoyl)-l-cysteine | mitochondrion | 2.7.1.33 | Pank3 or Pank2 or Pank1 or Pank4 | -
r0614: N-[(R)-4-Phosphopantothenoyl]-L-cysteine carboxy-lyase Pantothenate and CoA biosynthesis EC:4.1.1.36 | H+ + n-((r)-4-phosphopantothenoyl)-l-cysteine <-> co2 + pantetheine 4'-phosphate | mitochondrion | 4.1.1.36 | Ppcdc | -
r0590: ATP:pantetheine-4-phosphate adenylyltransferase Pantothenate and CoA biosynthesis EC:2.7.7.3 | H+ + atp c10h12n5o13p3 + pantetheine 4'-phosphate -> diphosphate + dephospho-coa | mitochondrion | - | Coasy | -
r0033: ATP:dephospho-CoA 3-phosphotransferase Pantothenate and CoA biosynthesis EC:2.7.1.24 | atp c10h12n5o13p3 + dephospho-coa -> CoA + H+ + adp c10h12n5o10p2 | mitochondrion | - | Coasy | -
LAPCOAl: Lysosomal Acid Phosphorylase (CoA) | h2o + CoA -> phosphate + dephospho coenzyme a | lysosome | - | Acp2 or Acp3 or Acp6 or Acp5 | -
r0579: ATP:pantothenate 4-phosphotransferase Pantothenate and CoA biosynthesis EC:2.7.1.33 | atp c10h12n5o13p3 + pantetheine -> H+ + adp c10h12n5o10p2 + pantetheine 4'-phosphate | mitochondrion | 2.7.1.33, 2.7.1.34 | Pank3 or Pank2 or Pank1 or Pank4 | -
r0368: phosphopantetheinyl transferase | CoA + apoprotein -> adenosine 3',5'-bismonophosphate + acyl carrier protein | cytosol | 2.7.8.7 | Aasdhppt | -
r0366: [Acyl-carrier-protein] 4-pantetheine-phosphohydrolase Pantothenate and CoA biosynthesis EC:3.1.4.14 | h2o + acyl carrier protein -> apoprotein + pantetheine 4'-phosphate | cytosol | 3.1.4.14 | - | -

Genes: Aasdhppt, Pank3, Pank2, Pank1, Pank4, Coasy, Acp2, Acp3, Acp6, Acp5, Vnn1, Ppcdc, Ppcs